One subsystem of Gut microbiome atlas model msp_0090, a genome-scale metabolic model of Alistipes putredinis (metagenomic species pangenome msp_0090): 21 reactions.
The model file names no subsystems; reactions are grouped by the subsystem or pathway that their identifiers have in BiGG, VMH, KEGG or MetaCyc, so a group may be only a fragment of its pathway.

reaction | equation | compartment | EC | gene rule | PMID
serine O-acetyltransferase | Acetyl-CoA + L-Serine -> CoA + O-Acetyl-L-serine | cytosol | 2.3.1.30 | - | -
O3-Acetyl-L-serine acetate-lyase (adding hydrogen sulfide) | H2S + O-Acetyl-L-serine -> Acetate + H+ + L-Cysteine | cytosol | 2.5.1.47, 2.5.1.65, 4.2.99.8 | - | -
L-Cysteine L-homocysteine-lyase (deaminating) | H2O + L-Cysteine -> NH3 + Pyruvate + H2S | cytosol | 4.1.99.1, 4.4.1.1, 4.4.1.8 | - | -
L-Cystine Lysteine-lyase (deaminating) | H2O + L-Cystine <-> NH3 + Pyruvate + Thiocysteine | cytosol | 4.4.1.1, 4.4.1.8 | - | -
O-Acetyl-L-homoserine acetate-lyase (adding methanethiol) | H2S + O-Acetyl-L-homoserine -> Acetate + H+ + Homocysteine | cytosol | 2.5.1.49, 4.2.99.8, 4.2.99.10 | - | -
S-Adenosyl-L-homocysteine hydrolase | Adenosine + Homocysteine -> H2O + S-Adenosyl-homocysteine | cytosol | 3.3.1.1 | - | -
S-Adenosyl-L-homocysteine homocysteinylribohydrolase | H2O + S-Adenosyl-homocysteine <-> Adenine + S-Ribosylhomocysteine | cytosol | 3.2.2.9 | - | -
Methylthioadenosine methylthioribohydrolase | H2O + 5-Methylthioadenosine <-> Adenine + 5-Methylthio-D-ribose | cytosol | 3.2.2.16, 3.2.2.9 | - | -
S-Adenosyl-L-methionine:L-homocysteine S-methyltransferase | S-Adenosyl-L-methionine + Homocysteine -> S-Adenosyl-homocysteine + L-Methionine + H+ | cytosol | 2.1.1.10 | - | -
ATP:L-methione S-adenosyltransferase | H2O + ATP + L-Methionine <-> Phosphate + PPi + S-Adenosyl-L-methionine | cytosol | 2.5.1.6 | - | -
S-Adenosyl-L-methionine:DNA (cytosine-5-)-methyltransferase | S-Adenosyl-L-methionine + DNA cytosine -> S-Adenosyl-homocysteine + H+ + DNA 5-methylcytosine | cytosol | 2.1.1.37 | - | -
5-Methyltetrahydrofolate:L-homocysteine S-methyltransferase | 5-Methyltetrahydrofolate + Homocysteine -> L-Methionine + Tetrahydrofolate | cytosol | 2.1.1.13, 2.1.1.14 | - | -
L-Cysteine:2-oxoglutarate aminotransferase | 2-Oxoglutarate + L-Cysteine <-> L-Glutamate + Mercaptopyruvate | cytosol | 2.6.1.3, 2.6.1.1 | - | -
L-Cysteate:2-oxoglutarate aminotransferase | 2-Oxoglutarate + L-Cysteate <-> L-Glutamate + 3-Sulfopyruvate | cytosol | 2.6.1.1 | - | -
3-Sulfino-L-alanine:2-oxoglutarate aminotransferase | L-Glutamate + 3-Sulfinopyruvate -> 2-Oxoglutarate + 3-Sulfinoalanine | cytosol | 2.6.1.1 | - | -
3-Mercaptopyruvate:cyanide sulfurtransferase | Sulfite + Mercaptopyruvate -> Pyruvate + H+ + H2S2O3 | cytosol | 2.8.1.2 | - | -
O-Acetyl-L-homoserine acetate-lyase (adding methanethiol) | H2S2O3 + O-Acetyl-L-homoserine + trdrd -> Acetate + Sulfite + Homocysteine + trdox | cytosol | 2.5.1.49 | - | -
L-Serine hydro-lyase (deaminating) | L-Serine <-> H2O + Dehydroalanine | cytosol | 4.3.1.17 | - | -
Acetyl-CoA:L-homoserine O-acetyltransferase | Acetyl-CoA + L-Homoserine -> CoA + O-Acetyl-L-homoserine | cytosol | 2.3.1.31 | - | -
Succinyl-CoA:L-homoserine O-succinyltransferase | Succinyl-CoA + L-Homoserine -> CoA + O-Succinyl-L-homoserine | cytosol | 2.3.1.46 | - | -
L-methionine:oxidized-thioredoxin S-oxidoreductase | L-Methionine S-oxide + trdrd -> H2O + L-Methionine + trdox | cytosol | 1.8.4.13, 1.8.4.14 | - | -

Subsystem: Cysteine and methionine metabolism